One subsystem of Phycisphaera-mikurensis (paromita98/RECONSTRUCTION-OF-GENOME-SCALE-METABOLIC-MODEL), a genome-scale metabolic model of Phycisphaera mikurensis: 10 reactions.

- NAD + Lithocholate <=> H+ + NADH + 3-Oxo-5beta-cholanate in the cytosol. 3alpha-Hydroxy-5beta-cholanate:NAD+ oxidoreductase (EC 1.1.1.52), no gene assigned.
- NAD + Isolithocholate <=> H+ + NADH + 3-Oxo-5beta-cholanate in the cytosol. 3beta-hydroxycholanate 3-dehydrogenase (NAD+) forming isoLCA (EC 1.1.1.391), no gene assigned.
- NADP + Isolithocholate <=> H+ + NADPH + 3-Oxo-5beta-cholanate in the cytosol. 3beta-hydroxycholanate 3-dehydrogenase (NADP+) forming isoLCA (EC 1.1.1.393), no gene assigned.
- NAD + Cholate <=> H+ + NADH + (5beta,7alpha,12alpha)-7,12-dihydroxy-3-oxocholan-24-oate in the cytosol. 3,7,12-trioxo-5beta-cholanate dehydrogenase (EC 1.1.1.52), no gene assigned.
- H+ + NADH + (5beta,7alpha,12alpha)-7,12-dihydroxy-3-oxocholan-24-oate <=> NAD + (3beta,5beta,7alpha,12alpha)-3,7,12-trihydroxycholan-24-oate in the cytosol. 3beta-hydroxysteroid dehydrogenase (EC 1.1.1.391), no gene assigned.
- NAD + 3beta,12alpha-dihydroxy-5beta-cholan-24-oate <=> H+ + NADH + (5beta,12alpha)-12-hydroxy-3-oxocholan-24-oate in the cytosol. 3beta-hydroxycholanate 3-dehydrogenase (NAD+) forming isoDCA, no gene assigned.
- NAD + Deoxycholate <=> H+ + NADH + (5beta,12alpha)-12-hydroxy-3-oxocholan-24-oate in the cytosol. 3alpha-hydroxycholanate dehydrogenase (NAD+) utilizing DCA, no gene assigned.
- NADP + 3beta,12alpha-dihydroxy-5beta-cholan-24-oate <=> H+ + NADPH + (5beta,12alpha)-12-hydroxy-3-oxocholan-24-oate in the cytosol. 3beta-hydroxycholanate 3-dehydrogenase (NADP+) forming isoDCA (EC 1.1.1.393), no gene assigned.
- NAD [cytosol] + Cholate [extracellular space] <=> H+ [cytosol] + NADH [cytosol] + (5beta,7alpha,12alpha)-7,12-dihydroxy-3-oxocholan-24-oate [extracellular space]. 3-alpha hydroxysteroid dehydrogenase, NAD+ dependent (EC 1.1.1.52), no gene assigned.
- H+ [cytosol] + NADH [cytosol] + (5beta,7alpha,12alpha)-7,12-dihydroxy-3-oxocholan-24-oate [extracellular space] <=> NAD [cytosol] + (3beta,5beta,7alpha,12alpha)-3,7,12-trihydroxycholan-24-oate [extracellular space]. 3-beta hydroxysteroid dehydrogenase, NAD+ dependent (EC 1.1.1.391), no gene assigned.

Subsystem: bile acids 3-O-epimerization